Terpenoid backbone biosynthesis in an organism or community that the file does not name
Subsystem of iBsu1103 (opencobra/m_model_collection), a genome-scale metabolic model of an organism or community that the file does not name. It holds 11 reactions and 10 genes.
The model file names no subsystems; reactions are grouped by the subsystem or pathway that their identifiers have in BiGG, VMH, KEGG or MetaCyc, so a group may be only a fragment of its pathway.

1. isopentenyl-diphosphate:NAD(P)+ oxidoreductase, EC 1.17.1.2
   NADPH + H+ + 1-Hydroxy-2-methyl-2-butenyl 4-diphosphate → NADP + Isopentenyldiphosphate + H2O  (cytosol)
   Genes: peg.2520 [peg_DOT_2520]

2. Isopentenyl-diphosphate delta3-delta2-isomerase, EC 5.3.3.2
   Isopentenyldiphosphate ⇌ DMAPP  (cytosol)
   Genes: peg.2291 [peg_DOT_2291]

3. Dimethylallyl-diphosphate:isopentenyl-diphosphate, EC 2.5.1.1
   Isopentenyldiphosphate + DMAPP → PPi + Geranyldiphosphate  (cytosol)
   Genes: peg.2432 [peg_DOT_2432]

4. Geranyl-diphosphate:isopentenyl-diphosphate geranyltrans-transferase, EC 2.5.1.10
   Geranyldiphosphate + Isopentenyldiphosphate → PPi + Farnesyldiphosphate  (cytosol)
   Genes: peg.2432 [peg_DOT_2432]

5. trans,trans-Farnesyl-diphosphate:isopentenyl-diphosphate, EC 2.5.1.29
   Isopentenyldiphosphate + Farnesyldiphosphate → Geranylgeranyl diphosphate + PPi  (cytosol)
   Genes: peg.2278 [peg_DOT_2278] and peg.2280 [peg_DOT_2280]

6. di-trans,poly-cis-Decaprenyl-diphosphate:isopentenyl-diphosphate, EC 2.5.1.31
   7 Isopentenyldiphosphate + trans,trans,cis-Geranylgeranyl diphosphate → Bactoprenyl diphosphate + 7 PPi  (cytosol)
   Genes: peg.1656 [peg_DOT_1656]

7. dimethyallyl diphosphate:NADP+ oxidoreductase, EC 1.17.1.2
   NADPH + H+ + 1-Hydroxy-2-methyl-2-butenyl 4-diphosphate → NADP + H2O + DMAPP  (cytosol)
   Genes: peg.2520 [peg_DOT_2520]

8. 1-Deoxy-D-xylulose-5-phosphate isomeroreductase, EC 1.1.1.267
   2-C-methyl-D-erythritol4-phosphate + NADP ⇌ 1-deoxy-D-xylulose5-phosphate + NADPH + H+  (cytosol)
   Genes: peg.1658 [peg_DOT_1658]

9. CTP: 2-C-Methyl-D-erythritol 4-phosphate cytidylyltransferase, EC 2.7.7.60
   2-C-methyl-D-erythritol4-phosphate + CTP ⇌ 4--cytidine5-diphospho-2-C-methyl-D-erythritol + PPi  (cytosol)
   Genes: peg.90 [peg_DOT_90]

10. ATP: 4-(Cytidine 5'-diphospho)-2-C-methyl-D-erythritol, EC 2.7.1.148
   ATP + 4--cytidine5-diphospho-2-C-methyl-D-erythritol ⇌ 2-phospho-4--cytidine5-diphospho-2-C-methyl-D-erythritol + ADP  (cytosol)
   Genes: peg.46 [peg_DOT_46]

11. 2-Phospho-4-(cytidine 5'-diphospho)-2-C-methyl-D-erythritol, EC 4.6.1.12
   2-phospho-4--cytidine5-diphospho-2-C-methyl-D-erythritol ⇌ 2-C-methyl-D-erythritol2-4-cyclodiphosphate + CMP  (cytosol)
   Genes: peg.91 [peg_DOT_91]